Flavonoid, isoflavonoid, and polyphenol metabolism in Escherichia coli KTE153
Subsystem of AGORA2 Escherichia coli KTE153, a genome-scale metabolic model of Escherichia coli KTE153, version 2.01. It holds 24 reactions and 22 genes.

reaction | equation | compartment | EC | gene rule | PMID
S-Adenosyl-L-methionine:zymosterol C-methyltransferase | S-Adenosyl-L-methionine + zymosterol <=> S-Adenosyl-L-homocysteine + Fecosterol + H+ | cytosol | - | WP_000816232.1 or WKA_RS08870 | -
S-Adenosyl-L-methionine: Cycloartenol Methyltransferase | S-Adenosyl-L-methionine + Cycloartenol <=> 24-Methylenecycloartanol + S-Adenosyl-L-homocysteine + H+ | cytosol | - | WP_000816232.1 or WKA_RS08870 | -
S-Adenosyl-L-methionine:cytochrome-c-L-lysine N6-methyltransferase | Protein N6,N6-dimethyl-L-lysine + S-Adenosyl-L-methionine <=> Protein N6,N6,N6-trimethyl-L-lysine + S-Adenosyl-L-homocysteine | cytosol | - | WKA_RS11510 | -
S-Adenosyl-L-methionine:calmodulin-L-lysine N6-methyltransferase | S-Adenosyl-L-methionine + Calmodulin L-lysine <=> S-Adenosyl-L-homocysteine + Calmodulin N6-methyl-L-lysine + H+ | cytosol | - | WKA_RS11510 | -
S-adenosyl-L-methionine:16-methoxy-2,3-dihydro-3-hydroxytabersonine N-methyltransferase | 16-Methoxy-2,3-dihydro-3-hydroxytabersonine + S-Adenosyl-L-methionine <=> S-Adenosyl-L-homocysteine + Deacetoxyvindoline + H+ | cytosol | - | WP_000805462.1 or WKA_RS21665 | -
S-Adenosyl-L-methionine:5,7,4-trihydroxyflavone 4-O-methyltransferase | S-Adenosyl-L-methionine + Apigenin <=> Acacetin + S-Adenosyl-L-homocysteine + H+ | cytosol | - | WP_000098896.1 or WKA_RS14635 | -
hydroxycinnamoyl-CoA:anthocyanidin 3,5-diglucoside 5-O-glucoside-6-O-hydroxycinnamoyltransferase | Caffeoyl-CoA + Pelargonidin 3,5-di-beta-D-glucoside <=> CoA + H+ + Pelargonidin 3-glucoside 5-caffeoylglucoside | cytosol | - | WKA_RS04055 | -
hydroxycinnamoyl-CoA:anthocyanidin 3,5-diglucoside 5-O-glucoside-6-O-hydroxycinnamoyltransferase | Caffeoyl-CoA + Delphinidin 3,5-diglucoside <=> CoA + Delphinidin 3-glucoside 5-caffoyl-glucoside + H+ | cytosol | - | WKA_RS04055 | -
hydroxycinnamoyl-CoA:anthocyanidin 3,5-diglucoside 5-O-glucoside-6-O-hydroxycinnamoyltransferase | 4-coumaroyl-CoA(4-) + Pelargonidin 3,5-di-beta-D-glucoside <=> Pelargonidin 3-O-beta-D-glucoside 5-O-(6-coumaroyl-beta-D-glucoside) + CoA | cytosol | - | WKA_RS04055 | -
hydroxycinnamoyl-CoA:anthocyanidin 3,5-diglucoside 5-O-glucoside-6-O-hydroxycinnamoyltransferase | 4-coumaroyl-CoA(4-) + Delphinidin 3,5-diglucoside <=> Delphinidin 3-O-beta-D-glucoside 5-O-(6-coumaroyl-beta-D-glucoside) + CoA | cytosol | - | WKA_RS04055 | -
hydroxycinnamoyl-CoA:anthocyanidin 3,5-diglucoside 5-O-glucoside-6-O-hydroxycinnamoyltransferase | Caffeoyl-CoA + Cyanin <=> Cyanidin 3-glucoside 5-caffeoylglucoside + CoA + H+ | cytosol | - | WKA_RS04055 | -
hydroxycinnamoyl-CoA:anthocyanidin 3,5-diglucoside 5-O-glucoside-6-O-hydroxycinnamoyltransferase | 4-coumaroyl-CoA(4-) + Cyanin <=> Cyanidin 3-O-beta-D-glucoside 5-O-(6-coumaroyl-beta-D-glucoside) + CoA | cytosol | - | WKA_RS04055 | -
Kievitone-hydrate hydro-lyase | Kievitone hydrate <=> H2O + Kievitone | cytosol | - | WKA_RS16155 | -
4-Methylumbelliferyl-acetate acylhydrolase | 4-Methylumbelliferyl acetate + H2O <=> Acetate + H+ + Hymecromone | cytosol | - | WKA_RS19990 or WP_000801819.1 | -
Malonyl-CoA:anthranilate N-malonyltransferase | anthranilate + Malonyl-CoA <=> CoA + N-Malonylanthranilate | cytosol | - | WKA_RS21515 or WP_001186653.1 | -
(R)-mandelate:NAD+ 2-oxidoreductase | NAD+ + (R)-Mandelate <=> Benzoylformate + H+ + NADH | cytosol | - | WP_001289179.1 or WP_000799949.1 or WKA_RS05775 | -
quercetin:oxygen 2,3-oxidoreductase (decyclizing) | O2 + Quercetin <=> 2-Protocatechoylphloroglucinolcarboxylate + carbon monoxide | cytosol | - | WP_000639816.1 | -
(R)-(+)-Citronellal:NAD+ Oxidoreductase | H2O + NAD+ + (R)-(+)-Citronellal <=> Citronellate + 2 H+ + NADH | cytosol | - | WKA_RS05775 or WP_001289179.1 or WP_000799949.1 | -
(S)-(-)-Citronellal:NAD+ Oxidoreductase | H2O + NAD+ + (S)-3,7-Dimethyloct-6-enal <=> Citronellate + 2 H+ + NADH | cytosol | - | WP_001289179.1 or WP_000799949.1 or WKA_RS05775 | -
thiomorpholine-3-carboxylate:NADP+ 5,6-oxidoreductase | NADP+ + Thiomorpholine 3-carboxylate <=> 3,4-Dehydrothiomorpholine-3-carboxylate + H+ + NADPH | cytosol | - | WP_001179443.1 or WKA_RS18010 | -
thiomorpholine-3-carboxylate:NAD+ 5,6-oxidoreductase | NAD+ + Thiomorpholine 3-carboxylate <=> 3,4-Dehydrothiomorpholine-3-carboxylate + H+ + NADH | cytosol | - | WP_001179443.1 or WKA_RS18010 | -
UDPglucose:gibberellin 2-O-beta-D-glucosyltransferase | Gibberellin 3 + UDPglucose <=> Gibberellin 2-O-beta-D-glucoside + H+ + UDP | cytosol | - | WP_001620606.1 | -
violaxanthin-neoxanthin isomerase (epoxide-opening) | Violaxanthin <=> Neoxanthin | cytosol | - | WKA_RS22385 or WKA_RS18900 | -
violaxanthin-neoxanthin isomerase (epoxide-opening) | 9-cis-Neoxanthin <=> 9-cis-Violaxanthin | cytosol | - | WKA_RS22385 or WKA_RS18900 | -

Genes: WP_000816232.1, WKA_RS08870, WKA_RS11510, WKA_RS04055, WKA_RS16155, WKA_RS19990, WP_000801819.1, WKA_RS21515, WP_001186653.1, WP_000805462.1, WKA_RS21665, WP_001289179.1, WP_000799949.1, WKA_RS05775, WP_000639816.1, WP_000098896.1, WKA_RS14635, WP_001179443.1, WKA_RS18010, WP_001620606.1, WKA_RS22385, WKA_RS18900